KBase model GCF_000011905.1: genome-scale metabolic model of Dehalococcoides mccartyi 195

The model has 779 reactions, 782 metabolites and 406 genes. Metabolites by compartment: cytosol 730, extracellular space 52.
The model file names no subsystems; reactions are grouped by the subsystem or pathway that their identifiers have in BiGG, VMH, KEGG or MetaCyc, so a group may be only a fragment of its pathway.

Subsystems (reactions, genes):
- Reactions with no subsystem: 174, 127
- Glycerophospholipid metabolism: 69, 6
- Exchange and demand reactions: 53, 0
- Transport: 39, 18
- Purine metabolism: 31, 20
- Pyrimidine metabolism: 29, 21
- Fatty acid biosynthesis: 27, 4
- Porphyrin and chlorophyll metabolism: 26, 21
- Phenylalanine, tyrosine and tryptophan biosynthesis: 18, 18
- Lipopolysaccharide biosynthesis: 18, 2
- Folate biosynthesis: 13, 5
- Arginine and proline metabolism: 13, 8
- Cysteine and methionine metabolism: 12, 7
- Terpenoid backbone biosynthesis: 12, 7
- Ubiquinone and other terpenoid-quinone biosynthesis: 12, 3
- Pantothenate and CoA biosynthesis: 11, 9
- Histidine metabolism: 10, 9
- Glycine, serine and threonine metabolism: 10, 8
- Glycolysis / Gluconeogenesis: 10, 11
- Lipopolysaccharide Biosynthesis / Recycling: 10, 0
- Riboflavin metabolism: 9, 5
- Valine, leucine and isoleucine biosynthesis: 9, 6
- Nicotinate and nicotinamide metabolism: 8, 6
- Alanine, aspartate and glutamate metabolism: 8, 7
- Pentose phosphate pathway: 8, 7
- Inorganic Ion Transport and Metabolism: 7, 10
- Lysine biosynthesis: 7, 3
- Oxidative Phosphorylation: 6, 3
- Transport, Inner Membrane: 6, 13
- Citrate cycle (TCA cycle): 6, 6
- Amino sugar and nucleotide sugar metabolism: 6, 3
- Thiamine metabolism: 5, 3
- Peptidoglycan biosynthesis: 5, 1
- Nitrogen metabolism: 4, 5
- Cofactor and Prosthetic Group Biosynthesis: 4, 4
- Methane metabolism: 4, 1
- One carbon pool by folate: 4, 4
- Streptomycin biosynthesis: 4, 1
- Propanoate metabolism: 4, 3
- Vitamin B6 metabolism: 3, 4
- Valine, leucine and isoleucine degradation: 3, 1
- Pyruvate metabolism: 3, 2
- Galactose metabolism: 3, 3
- Fatty Acid Degradation: 3, 0
- D-Glutamine and D-glutamate metabolism: 3, 0
- Transport, Vacuolar: 2, 1
- Fructose and mannose metabolism: 2, 3
- superpathway of chorismate metabolism: 2, 1
- Lysine degradation: 2, 2
- Glutathione metabolism: 2, 3
- Carbon fixation in photosynthetic organisms: 2, 1
- beta-Alanine metabolism: 2, 2
- Caffeine metabolism: 2, 0
- Lipid A-core biosynthesis (E. coli K-12): 2, 0
- Fatty Acid Metabolism: 2, 0
- (aminomethyl)phosphonate degradation: 1, 1
- Cysteine Metabolism: 1, 1
- Purine and Pyrimidine Biosynthesis: 1, 2
- Teichoic acid biosynthesis: 1, 1
- superpathway of phospholipid biosynthesis I (bacteria): 1, 2
- Peptidoglycan Metabolism: 1, 1
- Inositol phosphate metabolism: 1, 1
- Glyoxylate and dicarboxylate metabolism: 1, 2
- superoxide radicals degradation: 1, 1
- Oxidoreduction of electron transfer metabolites: 1, 13
- rubber biosynthesis: 1, 1
- ATP biosynthesis: 1, 5
- ophiobolin F biosynthesis: 1, 1
- Quinone Biosynthesis: 1, 1
- Channel-type facilitator: 1, 4
- Nucleotide Metabolism: 1, 1
- arsenic detoxification (mammals): 1, 1
- superpathway of histidine, purine, and pyrimidine biosynthesis: 1, 2
- Transport, Outer Membrane Porin: 1, 1
- Phenylalanine metabolism: 1, 1
- D-Alanine metabolism: 1, 0
- L-lysine biosynthesis I: 1, 0
- L-isoleucine degradation I: 1, 0
- Toluene degradation: 1, 0
- Threonine and Lysine Metabolism: 1, 0
- L-leucine degradation I: 1, 0
- Transport, extracellular: 1, 0
- Fatty acid elongation: 1, 0
- superpathway of (Kdo)2-lipid A biosynthesis: 1, 0
- Valine, leucine, and isoleucine metabolism: 1, 0

Biomass reaction GramNegativeBiomass auto biomass: 35.5403 H2O + 40.1102 ATP + 0.00309647 NAD + 0.00309647 NADP + 0.00309647 CoA + 0.00309647 FAD + 0.00309647 Pyridoxal phosphate + 0.00309647 S-Adenosyl-L-methionine + 0.219088 L-Glutamate + 0.00309647 Heme + 0.00309647 Mn2+ + 0.50987 Glycine + 0.00309647 Zn2+ + 0.427934 L-Alanine + 0.135407 GTP + 0.285438 L-Lysine + 0.200831 L-Aspartate + 0.00309647 GSH + 0.00309647 Sulfate + 0.246697 L-Arginine + 0.0841036 CTP + 0.219088 L-Glutamine + 0.179456 L-Serine + 0.00309647 TPP + 0.00309647 Cu2+ + 0.127801 L-Methionine + 0.0908319 UTP + 0.00309647 Ca2+ + 0.0472019 L-Tryptophan + 0.154519 L-Phenylalanine + 0.120677 L-Tyrosine + 0.0761465 L-Cysteine + 0.00309647 Tetrahydrofolate + 0.00309647 Cl- + 0.375389 L-Leucine + 0.0163733 dATP + 0.00309647 Putrescine + 0.0792636 L-Histidine + 0.184355 L-Proline + 0.200831 L-Asparagine + 0.00309647 Co2+ + 0.352233 L-Valine + 0.211073 L-Threonine + 0.00309647 Calomide + 0.00309647 10-Formyltetrahydrofolate + 0.00309647 K+ + 0.00309647 Riboflavin + 0.0156684 dGTP + 0.00309647 Mg + 0.00309647 Spermidine + 0.241799 L-Isoleucine + 0.00309647 5-Methyltetrahydrofolate + 0.0156684 dCTP + 0.0163733 TTP + 0.00309647 Siroheme + 0.0250106 Bactoprenyl diphosphate + 0.00309647 Fe2+ + 0.00309647 fe3 + 0.00309647 ACP + 0.00309647 2-Demethylmenaquinone 8 + 0.0250106 core oligosaccharide lipid A + 0.00309647 Menaquinone 8 + 0.010648 phosphatidylethanolamine dioctadecanoyl + 0.010648 Phosphatidylglycerol dioctadecanoyl + 0.00309647 Ubiquinone-8 + 0.0250106 Peptidoglycan polymer (n subunits) + 0.010648 Diisoheptadecanoylphosphatidylethanolamine + 0.010648 Dianteisoheptadecanoylphosphatidylethanolamine + 0.010648 Diisoheptadecanoylphosphatidylglycerol + 0.010648 Dianteisoheptadecanoylphosphatidylglycerol + 0.010648 Stearoylcardiolipin (B. subtilis) + 0.010648 Isoheptadecanoylcardiolipin (B. subtilis) + 0.010648 Anteisoheptadecanoylcardiolipin (B. subtilis) + Protein biosynthesis + DNA replication + RNA transcription => 40 ADP + 39.9969 Phosphate + 0.484601 PPi + 40 H+ + 0.00309647 Dimethylbenzimidazole + 0.00309647 Cobinamide + Biomass + 0.00309647 apo-ACP + 0.0250106 Peptidoglycan polymer (n-1 subunits)